AGORA2 Salmonella enterica subsp salamae str 3588 07: Squalene and cholesterol synthesis
Organism: Salmonella enterica subsp salamae str 3588 07
4 reactions and 6 genes.

reaction | equation | compartment | EC | gene rule | PMID
DPMVDc: Diphosphomevalonate Decarboxylase, Cytosol | (R)-5-Diphosphomevalonate + ATP => ADP + CO2 + Isopentenyl diphosphate + phosphate | cytosol | - | WP_000137630.1 | -
IPDDI: Isopentenyl-Diphosphate D-Isomerase | Isopentenyl diphosphate <=> Dimethylallyl diphosphate | cytosol | 5.3.3.2 | WP_000133989.1 or SASAL_RS16255 | -
FDPDPL: (2E,6E)-farnesyl-diphosphate diphosphate-lyase(alpha-farnesene-forming) | Farnesyl diphosphate <=> alpha-Farnesene + Diphosphate | cytosol | - | WP_000918457.1 or SASAL_RS18845 | -
MEVK1c: Mevalonate Kinase (ATP) Cytosol | ATP + (R)-mevalonate => (R)-5-phosphonatomevalonate(3-) + ADP + H+ | cytosol | - | WP_001219258.1 | -